# Biosynthesis of cofactors - Thermosynechococcus sichuanensis
KEGG pathway tsq01240
Organism: Thermosynechococcus sichuanensis (Prokaryotes > Bacteria > Cyanobacteriota > Thermosynechococcus)
Genes are placed on KEGG's reference pathway by orthology. The organism may not use every step.
Only part of this genome's gene assignments is listed here.
Class: Pathway map

[Heme biosynthesis, plants and bacteria, glutamate => heme (module M00121, complete in this genome)]
1. L-Glutamate => L-Glutamyl-tRNA(Glu). Reaction R05578.
2. L-Glutamyl-tRNA(Glu) => (S)-4-Amino-5-oxopentanoate. Reaction R04109.
3. (S)-4-Amino-5-oxopentanoate => 5-Aminolevulinate. 5-Aminolevulinate <=> (S)-4-Amino-5-oxopentanoate (R02272, EC 5.4.3.8). Catalysed by glutamate-1-semialdehyde 2,1-aminomutase: hemL (D3A95_08515).
4. 5-Aminolevulinate => Porphobilinogen. 2 5-Aminolevulinate <=> Porphobilinogen + 2 H2O (R00036, EC 4.2.1.24). Catalysed by porphobilinogen synthase: hemB (D3A95_06630).
5. Porphobilinogen => Hydroxymethylbilane. 4 Porphobilinogen + H2O <=> Hydroxymethylbilane + 4 Ammonia (R00084, EC 2.5.1.61). Catalysed by hydroxymethylbilane synthase: hemC (D3A95_02985).
6. Hydroxymethylbilane => Uroporphyrinogen III. Hydroxymethylbilane <=> Uroporphyrinogen III + H2O (R03165, EC 4.2.1.75). Catalysed by uroporphyrinogen III methyltransferase / synthase: cobA (D3A95_07145).
7. Uroporphyrinogen III => Coproporphyrinogen III. Reaction R03197.
8. Coproporphyrinogen III => Protoporphyrinogen IX. Coproporphyrinogen III + Oxygen <=> Protoporphyrinogen IX + 2 CO2 + 2 H2O (R03220, EC 1.3.3.3). Catalysed by coproporphyrinogen III oxidase: hemF (D3A95_01755). Alternatively: Coproporphyrinogen III + 2 S-Adenosyl-L-methionine <=> Protoporphyrinogen IX + 2 CO2 + 2 L-Methionine + 2 5'-Deoxyadenosine (R06895, EC 1.3.98.3). Catalysed by oxygen-independent coproporphyrinogen III oxidase: hemN (D3A95_10065).
9. Protoporphyrinogen IX => Protoporphyrin. Protoporphyrinogen IX + 3 Oxygen <=> Protoporphyrin + 3 Hydrogen peroxide (R03222, EC 1.3.3.4). Catalysed by protoporphyrinogen/coproporphyrinogen III oxidase: hemG (D3A95_01045).
10. Protoporphyrin => Heme. Reaction R00310.

[Biotin biosynthesis, pimeloyl-ACP/CoA => biotin (module M00123, complete in this genome)]
1. Pimeloyl-[acyl-carrier protein] => 8-Amino-7-oxononanoate. Pimeloyl-[acyl-carrier protein] + L-Alanine <=> 8-Amino-7-oxononanoate + Acyl-carrier protein + CO2 (R10124, EC 2.3.1.47). Catalysed by 8-amino-7-oxononanoate synthase: bioF (D3A95_00335).
2. New starting compound: Pimeloyl-CoA => 8-Amino-7-oxononanoate. Pimeloyl-CoA + L-Alanine <=> 8-Amino-7-oxononanoate + CoA + CO2 (R03210, EC 2.3.1.47). Catalysed by 8-amino-7-oxononanoate synthase: bioF.
3. 8-Amino-7-oxononanoate => 7,8-Diaminononanoate. S-Adenosyl-L-methionine + 8-Amino-7-oxononanoate <=> S-Adenosyl-4-methylthio-2-oxobutanoate + 7,8-Diaminononanoate (R03231, EC 2.6.1.62). Catalysed by adenosylmethionine---8-amino-7-oxononanoate aminotransferase: bioA (D3A95_06530).
4. 7,8-Diaminononanoate => Dethiobiotin. ATP + 7,8-Diaminononanoate + CO2 <=> ADP + Orthophosphate + Dethiobiotin (R03182, EC 6.3.3.3). Catalysed by dethiobiotin synthetase: bioD (D3A95_00075).
5. Dethiobiotin => Biotin. Dethiobiotin + Sulfur donor + 2 S-Adenosyl-L-methionine + 2 e- + 2 H+ <=> Biotin + 2 L-Methionine + 2 5'-Deoxyadenosine (R01078, EC 2.8.1.6). Catalysed by biotin synthase: bioB (D3A95_01880).

[Lipoic acid biosynthesis, plants and bacteria, octanoyl-ACP => dihydrolipoyl-E2/H (module M00881, complete in this genome)]
1. Octanoyl-[acp] => [Lipoyl-carrier protein E2]-N6-octanoyl-L-lysine. Octanoyl-[acp] + Lipoyl-carrier protein E2 <=> [Lipoyl-carrier protein E2]-N6-octanoyl-L-lysine + Acyl-carrier protein (R12427, EC 2.3.1.181). Catalysed by lipoyl(octanoyl) transferase: lipB (D3A95_03835).
2. [Lipoyl-carrier protein E2]-N6-octanoyl-L-lysine => Enzyme N6-(dihydrolipoyl)lysine. [Lipoyl-carrier protein E2]-N6-octanoyl-L-lysine + [Fe-S] cluster scaffold protein carrying a [4Fe-4S]2+ cluster + 2 S-Adenosyl-L-methionine + 2 Reduced [2Fe-2S] ferredoxin + 8 H+ <=> Enzyme N6-(dihydrolipoyl)lysine + [Fe-S] cluster scaffold protein + 2 Hydrogen sulfide + 4 Fe2+ + 2 L-Methionine + 2 5'-Deoxyadenosine + 2 Oxidized [2Fe-2S] ferredoxin (R12423, EC 2.8.1.8). Catalysed by lipoyl synthase: lipA (D3A95_05070), lipA (D3A95_05270).
3. From the substrate of step 1: Octanoyl-[acp] => [Glycine cleavage system H]-N6-octanoyl-L-lysine. Octanoyl-[acp] + Glycine cleavage system H <=> [Glycine cleavage system H]-N6-octanoyl-L-lysine + Acyl-carrier protein (R12428, EC 2.3.1.181). Catalysed by lipoyl(octanoyl) transferase: lipB.
4. [Glycine cleavage system H]-N6-octanoyl-L-lysine => Dihydrolipoylprotein. [Glycine cleavage system H]-N6-octanoyl-L-lysine + [Fe-S] cluster scaffold protein carrying a [4Fe-4S]2+ cluster + 2 S-Adenosyl-L-methionine + 2 Reduced [2Fe-2S] ferredoxin + 8 H+ <=> Dihydrolipoylprotein + [Fe-S] cluster scaffold protein + 2 Hydrogen sulfide + 4 Fe2+ + 2 L-Methionine + 2 5'-Deoxyadenosine + 2 Oxidized [2Fe-2S] ferredoxin (R12424, EC 2.8.1.8). Catalysed by lipoyl synthase: lipA.

[Adenine ribonucleotide biosynthesis, IMP => ADP,ATP (module M00049, complete in this genome)]
1. IMP => N6-(1,2-Dicarboxyethyl)-AMP. Reaction R01135.
2. N6-(1,2-Dicarboxyethyl)-AMP => AMP. Reaction R01083.
3. AMP => ADP. ATP + AMP <=> 2 ADP (R00127, EC 2.7.4.3). Catalysed by adenylate kinase: D3A95_09840.
4. ADP => ATP. ATP + NDP <=> ADP + Nucleoside triphosphate (R00331, EC 2.7.4.6). Catalysed by nucleoside-diphosphate kinase: ndk (D3A95_02490).

[Pimeloyl-ACP biosynthesis, BioC-BioH pathway, malonyl-ACP => pimeloyl-ACP (module M00572, partly present)]
1. Malonyl-[acyl-carrier protein] => Malonyl-[acp] methyl ester. Reaction R09543.
2. Malonyl-[acp] methyl ester => 3-Ketoglutaryl-[acp] methyl ester. Reaction R10115.
3. 3-Ketoglutaryl-[acp] methyl ester => 3-Hydroxyglutaryl-[acp] methyl ester. 3-Ketoglutaryl-[acp] methyl ester + NADPH + H+ <=> 3-Hydroxyglutaryl-[acp] methyl ester + NADP+ (R10116, EC 1.1.1.100). Catalysed by 3-oxoacyl-[acyl-carrier protein] reductase: fabG (D3A95_11190).
4. 3-Hydroxyglutaryl-[acp] methyl ester => Enoylglutaryl-[acp] methyl ester. 3-Hydroxyglutaryl-[acp] methyl ester <=> Enoylglutaryl-[acp] methyl ester + H2O (R10117, EC 4.2.1.59). Catalysed by 3-hydroxyacyl-[acyl-carrier-protein] dehydratase: fabZ (D3A95_10450).
5. Enoylglutaryl-[acp] methyl ester => Glutaryl-[acp] methyl ester. Enoylglutaryl-[acp] methyl ester + NADPH + H+ <=> Glutaryl-[acp] methyl ester + NADP+ (R10118, EC 1.3.1.10). Catalysed by enoyl-[acyl-carrier protein] reductase I: fabI (D3A95_03250).
6. Glutaryl-[acp] methyl ester => 3-Ketopimeloyl-[acp] methyl ester. Reaction R10119.
7. 3-Ketopimeloyl-[acp] methyl ester => 3-Hydroxypimeloyl-[acp] methyl ester. 3-Ketopimeloyl-[acp] methyl ester + NADPH + H+ <=> 3-Hydroxypimeloyl-[acp] methyl ester + NADP+ (R10120, EC 1.1.1.100). Catalysed by 3-oxoacyl-[acyl-carrier protein] reductase: fabG.
8. 3-Hydroxypimeloyl-[acp] methyl ester => Enoylpimeloyl-[acp] methyl ester. 3-Hydroxypimeloyl-[acp] methyl ester <=> Enoylpimeloyl-[acp] methyl ester + H2O (R10121, EC 4.2.1.59). Catalysed by 3-hydroxyacyl-[acyl-carrier-protein] dehydratase: fabZ.
9. Enoylpimeloyl-[acp] methyl ester => Pimeloyl-[acyl-carrier protein] methyl ester. Enoylpimeloyl-[acp] methyl ester + NADPH + H+ <=> Pimeloyl-[acyl-carrier protein] methyl ester + NADP+ (R10122, EC 1.3.1.10). Catalysed by enoyl-[acyl-carrier protein] reductase I: fabI.
10. Pimeloyl-[acyl-carrier protein] methyl ester => Pimeloyl-[acyl-carrier protein]. Reaction R09725.

[Further reactions]
  Uroporphyrinogen III => Precorrin 2. 2 S-Adenosyl-L-methionine + Uroporphyrinogen III <=> 2 S-Adenosyl-L-homocysteine + Precorrin 2 (R03194, EC 2.1.1.107). Catalysed by uroporphyrin-III C-methyltransferase: cobA (D3A95_11350); uroporphyrinogen III methyltransferase / synthase: cobA.
  Cobalt-factor III => Cobalt-precorrin 4. S-Adenosyl-L-methionine + Cobalt-factor III + Reduced acceptor <=> S-Adenosyl-L-homocysteine + Cobalt-precorrin 4 + Acceptor (R11580, EC 2.1.1.272). Catalysed by cobalt-precorrin 5A hydrolase / cobalt-factor III methyltransferase / precorrin-3B C17-methyltransferase: cobJ (D3A95_12150).
  Cobalt-precorrin 4 => Cobalt-precorrin 5A. Cobalt-precorrin 4 + S-Adenosyl-L-methionine <=> Cobalt-precorrin 5A + S-Adenosyl-L-homocysteine (R05810, EC 2.1.1.271). Catalysed by precorrin-4/cobalt-precorrin-4 C11-methyltransferase: cobM (D3A95_04930).
  Cobalt-precorrin 5A => Cobalt-precorrin 5B. Cobalt-precorrin 5A + H2O <=> Cobalt-precorrin 5B + Acetaldehyde (R07772, EC 3.7.1.12). Catalysed by cobalt-precorrin 5A hydrolase / cobalt-factor III methyltransferase / precorrin-3B C17-methyltransferase: cobJ.
  Cobalt-dihydro-precorrin 6 => Cobalt-precorrin 7. Cobalt-dihydro-precorrin 6 + S-Adenosyl-L-methionine <=> Cobalt-precorrin 7 + S-Adenosyl-L-homocysteine + CO2 (R07774, EC 2.1.1.196). Catalysed by precorrin-6B C5,15-methyltransferase / cobalt-precorrin-6B C5,C15-methyltransferase: cbiE (D3A95_01630); cobalt-precorrin-6B (C15)-methyltransferase: cbiT (D3A95_11135).
  Cobalt-precorrin 7 => Cobalt-precorrin 8. Cobalt-precorrin 7 + S-Adenosyl-L-methionine <=> Cobalt-precorrin 8 + S-Adenosyl-L-homocysteine (R07775, EC 2.1.1.289). Catalysed by precorrin-6B C5,15-methyltransferase / cobalt-precorrin-6B C5,C15-methyltransferase: cbiE.
  Cobyrinate => Cob(II)yrinate a,c diamide. Cobyrinate + 2 L-Glutamine + 2 ATP + 2 H2O <=> Cob(II)yrinate a,c diamide + 2 L-Glutamate + 2 ADP + 2 Orthophosphate (R05815, EC 6.3.5.11). Catalysed by cobyrinic acid a,c-diamide synthase: D3A95_10815.
  Chorismate <=> Isochorismate (R01717, EC 5.4.4.2). Catalysed by menaquinone-specific isochorismate synthase: D3A95_03465.
  Isochorismate => 2-Succinyl-5-enolpyruvyl-6-hydroxy-3-cyclohexene-1-carboxylate. Isochorismate + 2-Oxoglutarate <=> 2-Succinyl-5-enolpyruvyl-6-hydroxy-3-cyclohexene-1-carboxylate + CO2 (R08165, EC 2.2.1.9). Catalysed by 2-succinyl-5-enolpyruvyl-6-hydroxy-3-cyclohexene-1-carboxylate synthase: menD (D3A95_11275).
  2-Succinylbenzoyl-CoA => 1,4-Dihydroxy-2-naphthoyl-CoA. 2-Succinylbenzoyl-CoA <=> 1,4-Dihydroxy-2-naphthoyl-CoA + H2O (R07263, EC 4.1.3.36). Catalysed by naphthoate synthase: menB (D3A95_09150).
  2-Carboxy-1,4-naphthoquinone + Phytyl diphosphate => 2-Phytyl-1,4-naphthoquinone. Phytyl diphosphate + 2-Carboxy-1,4-naphthoquinone <=> 2-Phytyl-1,4-naphthoquinone + Diphosphate + CO2 (R12255, EC 2.5.1.130). Catalysed by 2-carboxy-1,4-naphthoquinone phytyltransferase: menA (D3A95_07390).
  Demethylphylloquinol => Phylloquinol. Demethylphylloquinol + S-Adenosyl-L-methionine <=> Phylloquinol + S-Adenosyl-L-homocysteine (R04994, EC 2.1.1.329). Catalysed by demethylphylloquinol methyltransferase: ubiE (D3A95_08700).
  Precorrin 3B => Precorrin 4. S-Adenosyl-L-methionine + Precorrin 3B <=> S-Adenosyl-L-homocysteine + Precorrin 4 (R05180, EC 2.1.1.131). Catalysed by cobalt-precorrin 5A hydrolase / cobalt-factor III methyltransferase / precorrin-3B C17-methyltransferase: cobJ.
  Precorrin 4 => Precorrin 5. S-Adenosyl-L-methionine + Precorrin 4 <=> S-Adenosyl-L-homocysteine + Precorrin 5 (R05181, EC 2.1.1.133). Catalysed by precorrin-4/cobalt-precorrin-4 C11-methyltransferase: cobM.
  Precorrin 6Y => Precorrin 8X. 2 S-Adenosyl-L-methionine + Precorrin 6Y <=> 2 S-Adenosyl-L-homocysteine + Precorrin 8X + CO2 (R05149, EC 2.1.1.132). Catalysed by precorrin-6B C5,15-methyltransferase / cobalt-precorrin-6B C5,C15-methyltransferase: cbiE.
  Hydrogenobyrinate => Hydrogenobyrinate a,c diamide. Hydrogenobyrinate + 2 L-Glutamine + 2 ATP + 2 H2O <=> Hydrogenobyrinate a,c diamide + 2 Orthophosphate + 2 L-Glutamate + 2 ADP (R05224, EC 6.3.5.9). Catalysed by cobyrinic acid a,c-diamide synthase: D3A95_10815.
  Hydrogenobyrinate a,c diamide => Cob(II)yrinate a,c diamide. Hydrogenobyrinate a,c diamide + Cobalt ion + ATP + H2O <=> Cob(II)yrinate a,c diamide + Orthophosphate + ADP + H+ (R05227, EC 6.6.1.2). Catalysed by cobaltochelatase CobN: cobN (D3A95_04655).
  GTP => 2,5-Diamino-6-(5-phospho-D-ribosylamino)pyrimidin-4(3H)-one. GTP + 4 H2O <=> Formate + 2,5-Diamino-6-(5-phospho-D-ribosylamino)pyrimidin-4(3H)-one + 2 Orthophosphate (R00425, EC 3.5.4.25). Catalysed by 3,4-dihydroxy 2-butanone 4-phosphate synthase / GTP cyclohydrolase II: ribA (D3A95_10115).
  2,5-Diamino-6-(5-phospho-D-ribosylamino)pyrimidin-4(3H)-one => 5-Amino-6-(5'-phosphoribosylamino)uracil. 2,5-Diamino-6-(5-phospho-D-ribosylamino)pyrimidin-4(3H)-one + H2O <=> 5-Amino-6-(5'-phosphoribosylamino)uracil + Ammonia (R03459, EC 3.5.4.26). Catalysed by diaminohydroxyphosphoribosylaminopyrimidine deaminase / 5-amino-6-(5-phosphoribosylamino)uracil reductase: ribD (D3A95_07130).
  5-Amino-6-(5'-phosphoribosylamino)uracil => 5-Amino-6-(5'-phospho-D-ribitylamino)uracil. 5-Amino-6-(5'-phospho-D-ribitylamino)uracil + NADP+ <=> 5-Amino-6-(5'-phosphoribosylamino)uracil + NADPH + H+ (R03458, EC 1.1.1.193). Catalysed by diaminohydroxyphosphoribosylaminopyrimidine deaminase / 5-amino-6-(5-phosphoribosylamino)uracil reductase: ribD.
  D-Ribulose 5-phosphate => L-3,4-Dihydroxybutan-2-one 4-phosphate. D-Ribulose 5-phosphate <=> L-3,4-Dihydroxybutan-2-one 4-phosphate + Formate (R07281, EC 4.1.99.12). Catalysed by 3,4-dihydroxy 2-butanone 4-phosphate synthase / GTP cyclohydrolase II: ribA.
  Aminoimidazole ribotide => 4-Amino-2-methyl-5-(phosphooxymethyl)pyrimidine. Aminoimidazole ribotide + S-Adenosyl-L-methionine <=> 4-Amino-2-methyl-5-(phosphooxymethyl)pyrimidine + 5'-Deoxyadenosine + L-Methionine + Formate + CO (R03472, EC 4.1.99.17). Catalysed by phosphomethylpyrimidine synthase: thiC (D3A95_05670).
  Adenosyl cobyrinate hexaamide => Adenosyl cobinamide. ATP + Adenosyl cobyrinate hexaamide + (R)-1-Aminopropan-2-ol <=> ADP + Orthophosphate + Adenosyl cobinamide (R07302, EC 6.3.1.10). Catalysed by adenosylcobinamide-phosphate synthase: D3A95_04695.
  Adenosyl cobinamide => Adenosyl cobinamide phosphate. Adenosyl cobinamide + ATP <=> Adenosyl cobinamide phosphate + ADP (R05221, EC 2.7.1.156). Catalysed by adenosylcobinamide kinase / adenosylcobinamide-phosphate guanylyltransferase: cobU (D3A95_00755).
  Adenosyl cobinamide => Adenosyl cobinamide phosphate. Adenosyl cobinamide + GTP <=> Adenosyl cobinamide phosphate + GDP (R06558, EC 2.7.1.156). Catalysed by adenosylcobinamide kinase / adenosylcobinamide-phosphate guanylyltransferase: cobU.
  Adenosyl cobyrinate hexaamide => Adenosyl cobinamide phosphate. Adenosyl cobyrinate hexaamide + D-1-Aminopropan-2-ol O-phosphate + ATP <=> Adenosyl cobinamide phosphate + ADP + Orthophosphate (R06529, EC 6.3.1.10). Catalysed by adenosylcobinamide-phosphate synthase: D3A95_04695.
  Adenosyl cobinamide phosphate => Adenosine-GDP-cobinamide. Adenosyl cobinamide phosphate + GTP <=> Adenosine-GDP-cobinamide + Diphosphate (R05222, EC 2.7.7.62). Catalysed by adenosylcobinamide kinase / adenosylcobinamide-phosphate guanylyltransferase: cobU.
  Coproporphyrinogen III => Coproporphyrin III. Coproporphyrinogen III + 3 Oxygen <=> Coproporphyrin III + 3 Hydrogen peroxide (R04178, EC 1.3.3.15). Catalysed by protoporphyrinogen/coproporphyrinogen III oxidase: hemG.
  Glycine => Iminoglycine. Glycine + Oxygen <=> Iminoglycine + Hydrogen peroxide (R07463, EC 1.4.3.19). Catalysed by glycine oxidase: thiO (D3A95_08725).
  7,8-Dihydroneopterin => 6-(Hydroxymethyl)-7,8-dihydropterin. 7,8-Dihydroneopterin <=> Glycolaldehyde + 6-(Hydroxymethyl)-7,8-dihydropterin (R03504, EC 4.1.2.25). Catalysed by 7,8-dihydroneopterin aldolase/epimerase/oxygenase: folB (D3A95_13355).
  6-(Hydroxymethyl)-7,8-dihydropterin => Dihydropteroate. 6-(Hydroxymethyl)-7,8-dihydropterin + 4-Aminobenzoate <=> Dihydropteroate + H2O (R03066, EC 2.5.1.15). Catalysed by dihydropteroate synthase: folP (D3A95_11090).
  6-Hydroxymethyl-7,8-dihydropterin diphosphate => Dihydropteroate. 6-Hydroxymethyl-7,8-dihydropterin diphosphate + 4-Aminobenzoate <=> Diphosphate + Dihydropteroate (R03067, EC 2.5.1.15). Catalysed by dihydropteroate synthase: folP.
  Dihydropteroate => Dihydrofolate. ATP + Dihydropteroate + L-Glutamate <=> ADP + Orthophosphate + Dihydrofolate (R02237, EC 6.3.2.12, 6.3.2.17). Catalysed by dihydrofolate synthase / folylpolyglutamate synthase: D3A95_00155.
  Pyridoxine phosphate => Pyridoxal phosphate. Pyridoxine phosphate + Oxygen <=> Hydrogen peroxide + Pyridoxal phosphate (R00278, EC 1.4.3.5). Catalysed by pyridoxamine 5'-phosphate oxidase: pdxH (D3A95_05685).
  3-Methyl-2-oxobutanoic acid => 2-Dehydropantoate. 5,10-Methylenetetrahydrofolate + 3-Methyl-2-oxobutanoic acid + H2O <=> Tetrahydrofolate + 2-Dehydropantoate (R01226, EC 2.1.2.11). Catalysed by 3-methyl-2-oxobutanoate hydroxymethyltransferase: panB (D3A95_02550).
  Pantetheine 4'-phosphate => Dephospho-CoA. ATP + Pantetheine 4'-phosphate <=> Diphosphate + Dephospho-CoA (R03035, EC 2.7.7.3). Catalysed by pantetheine-phosphate adenylyltransferase: coaD (D3A95_01570).
  L-Glutamine => Carbamoyl phosphate. 2 ATP + L-Glutamine + HCO3- + H2O <=> 2 ADP + Orthophosphate + L-Glutamate + Carbamoyl phosphate (R00575, EC 6.3.5.5). Catalysed by carbamoyl-phosphate synthase large subunit: carB (D3A95_08935); carbamoyl-phosphate synthase small subunit: carA (D3A95_11760).
  Orotidine 5'-phosphate => UMP. Orotidine 5'-phosphate <=> UMP + CO2 (R00965, EC 4.1.1.23). Catalysed by orotidine-5'-phosphate decarboxylase: pyrF (D3A95_09050).
  5-Amino-6-(1-D-ribitylamino)uracil => 5-Amino-5-(4-hydroxybenzyl)-6-(D-ribitylimino)-5,6-dihydrouracil. 5-Amino-6-(1-D-ribitylamino)uracil + L-Tyrosine + S-Adenosyl-L-methionine <=> 5-Amino-5-(4-hydroxybenzyl)-6-(D-ribitylimino)-5,6-dihydrouracil + Iminoglycine + L-Methionine + 5'-Deoxyadenosine (R12161, EC 2.5.1.147). Catalysed by 5-amino-6-(D-ribitylamino)uracil---L-tyrosine 4-hydroxyphenyl transferase: cofH (D3A95_06220).
  L-Aspartate => Iminoaspartate. L-Aspartate + Oxygen <=> Iminoaspartate + Hydrogen peroxide (R00481, EC 1.4.3.16). Catalysed by L-aspartate oxidase: nadB (D3A95_12485).
  Iminoaspartate => Quinolinate. Quinolinate + 2 H2O + Orthophosphate <=> Iminoaspartate + Glycerone phosphate (R04292, EC 2.5.1.72). Catalysed by quinolinate synthase: nadA (D3A95_00260).
  (R)-Pantoate + beta-Alanine => Pantothenate. ATP + (R)-Pantoate + beta-Alanine <=> AMP + Diphosphate + Pantothenate (R02473, EC 6.3.2.1). Catalysed by pantoate ligase / CMP/dCMP kinase: D3A95_02455.
  GTP => (8S)-3',8-Cyclo-7,8-dihydroguanosine 5'-triphosphate. GTP + S-Adenosyl-L-methionine + Reduced acceptor <=> (8S)-3',8-Cyclo-7,8-dihydroguanosine 5'-triphosphate + 5'-Deoxyadenosine + L-Methionine + Acceptor (R09394, EC 4.1.99.22). Catalysed by GTP 3',8-cyclase: moaA (D3A95_12660).
  (8S)-3',8-Cyclo-7,8-dihydroguanosine 5'-triphosphate => Precursor Z. (8S)-3',8-Cyclo-7,8-dihydroguanosine 5'-triphosphate + H2O <=> Precursor Z + Diphosphate (R11372, EC 4.6.1.17). Catalysed by cyclic pyranopterin monophosphate synthase: moaC (D3A95_12655).
  8-Amino-7-(carboxyamino)nonanoate => Dethiobiotin. 8-Amino-7-(carboxyamino)nonanoate + ATP <=> Dethiobiotin + ADP + Orthophosphate (R12934, EC 6.3.3.3). Catalysed by dethiobiotin synthetase: bioD.
  UDP <=> UTP. ATP + UDP <=> ADP + UTP (R00156, EC 2.7.4.6). Catalysed by nucleoside-diphosphate kinase: ndk.
  CTP <=> CDP. ATP + CDP <=> ADP + CTP (R00570, EC 2.7.4.6). Catalysed by nucleoside-diphosphate kinase: ndk.
  5,10-Methylenetetrahydrofolate <=> 5,10-Methenyltetrahydrofolate. 5,10-Methylenetetrahydrofolate + NADP+ <=> 5,10-Methenyltetrahydrofolate + NADPH (R01220, EC 1.5.1.5). Catalysed by methylenetetrahydrofolate dehydrogenase (NADP+) / methenyltetrahydrofolate cyclohydrolase: folD (D3A95_09445).
  5,10-Methenyltetrahydrofolate <=> 10-Formyltetrahydrofolate. 5,10-Methenyltetrahydrofolate + H2O <=> 10-Formyltetrahydrofolate + H+ (R01655, EC 3.5.4.9). Catalysed by methylenetetrahydrofolate dehydrogenase (NADP+) / methenyltetrahydrofolate cyclohydrolase: folD.
  gamma-L-Glutamyl-L-cysteine => Glutathione. ATP + gamma-L-Glutamyl-L-cysteine + Glycine <=> ADP + Orthophosphate + Glutathione (R00497, EC 6.3.2.3). Catalysed by glutathione synthase: gshB (D3A95_04615).
  Chorismate => 4-Amino-4-deoxychorismate. Chorismate + L-Glutamine <=> 4-Amino-4-deoxychorismate + L-Glutamate (R01716, EC 2.6.1.85). Catalysed by para-aminobenzoate synthetase component I: D3A95_02580.
  GTP => 7,8-Dihydroneopterin 3'-triphosphate. GTP + H2O <=> 7,8-Dihydroneopterin 3'-triphosphate + Formate (R00424, EC 3.5.4.16). Catalysed by GTP cyclohydrolase IA: folE (D3A95_12140).
  Tetrahydrofolate <=> THF-L-glutamate. ATP + Tetrahydrofolate + L-Glutamate <=> ADP + Orthophosphate + THF-L-glutamate (R00942, EC 6.3.2.17). Catalysed by dihydrofolate synthase / folylpolyglutamate synthase: D3A95_00155.
  Enzyme N6-(dihydrolipoyl)lysine <=> Enzyme N6-(lipoyl)lysine. Enzyme N6-(dihydrolipoyl)lysine + NAD+ <=> Enzyme N6-(lipoyl)lysine + NADH + H+ (R07618, EC 1.8.1.4). Catalysed by dihydrolipoyl dehydrogenase: lpdA (D3A95_04015).
  THF-polyglutamate <=> THF-polyglutamate. ATP + THF-polyglutamate(n) + L-Glutamate <=> ADP + Orthophosphate + THF-polyglutamate(n+1) (R04241, EC 6.3.2.17). Catalysed by dihydrofolate synthase / folylpolyglutamate synthase: D3A95_00155.

[Other genes on the map]
  folK (D3A95_00965): 2-amino-4-hydroxy-6-hydroxymethyldihydropteridine diphosphokinase [K00950; EC 2.7.6.3]

[Modules complete in this genome]
  Adenine ribonucleotide biosynthesis, IMP => ADP,ATP (M00049)
  Coenzyme A biosynthesis, pantothenate => CoA (M00120)
  Heme biosynthesis, plants and bacteria, glutamate => heme (M00121)
  Biotin biosynthesis, pimeloyl-ACP/CoA => biotin (M00123)
  Lipoic acid biosynthesis, plants and bacteria, octanoyl-ACP => dihydrolipoyl-E2/H (M00881)
